One subsystem of Path2Models BMID000000141162, a genome-scale metabolic model of Pseudomonas aeruginosa (strain PA7): 1 reaction and 2 genes.
The model assigns no subsystems; reactions are grouped by the KEGG pathway of their KEGG reaction, so a group may be only a fragment of its pathway. Arrows are two-way because the pipeline did not curate directions.

1. dTDPglucose 4,6-hydro-lyase, EC 4.2.1.46
   H2O + dTDP-4-dehydro-6-deoxy-alpha-D-glucose <-> dTDP-alpha-D-glucose  (intracellular)
   Genes: PSPA7_5900 or MetaCyc_GHMY_5899_MONOMER

Genes: PSPA7_5900, MetaCyc_GHMY_5899_MONOMER

Subsystem: Biosynthesis of vancomycin group antibiotics